1507806.50 (emmamglass/PATHGENN): Terpenoid backbone biosynthesis
Organism: Campylobacter fetus subsp. testudinum
11 reactions and 9 genes.
The model file names no subsystems; reactions are grouped by the subsystem or pathway that their identifiers have in BiGG, VMH, KEGG or MetaCyc, so a group may be only a fragment of its pathway.
The model names genes by KEGG entries, such as camp:CFT03427_0219. These are probably homologs, not this organism's own genes.

- 2-C-methyl-D-erythritol4-phosphate + NADP <-> 1-deoxy-D-xylulose5-phosphate + NADPH + H+ in the cytosol. 1-Deoxy-D-xylulose-5-phosphate isomeroreductase (EC 1.1.1.267), encoded by camp:CFT03427_0219.
- 4--cytidine5-diphospho-2-C-methyl-D-erythritol + ATP <-> 2-phospho-4--cytidine5-diphospho-2-C-methyl-D-erythritol + ADP + H+ in the cytosol. Cdp-Me Kinase (EC 2.7.1.148), encoded by camp:CFT03427_0703.
- 2-C-methyl-D-erythritol2-4-cyclodiphosphate + 2 H+ + 2 Reducedferredoxin <-> H2O + 1-Hydroxy-2-methyl-2-butenyl 4-diphosphate + 2 Oxidizedferredoxin in the cytosol. (E)-4-hydroxy-3-methylbut-2-en-1-yl-diphosphate:oxidized ferredoxin (EC 1.17.7.1), encoded by camp:CFT03427_0973.
- 1-Hydroxy-2-methyl-2-butenyl 4-diphosphate + NADH + H+ -> DMAPP + H2O + NAD in the cytosol. (E)-4-hydroxy-3-methylbut-2-en-1-yl diphosphate reductase (EC 1.17.1.2), encoded by camp:CFT03427_1228 or thep:DYI95_005535.
- Isopentenyldiphosphate + DMAPP -> PPi + H+ + Geranyldiphosphate in the cytosol. (2E,6E)-farnesyl diphosphate synthetase (EC 2.5.1.1), encoded by camp:CFT03427_0069.
- Geranyldiphosphate + Isopentenyldiphosphate -> Farnesyldiphosphate + PPi + H+ in the cytosol. (2E,6E)-farnesyl diphosphate synthase (EC 2.5.1.10), encoded by camp:CFT03427_0069.
- Isopentenyldiphosphate + Farnesyldiphosphate -> Geranylgeranyl diphosphate + PPi + H+ in the cytosol. Trans,Trans-Farnesyl-Diphosphate:Isopentenyl-Diphosphate Farnesyltranstransferase (EC 2.5.1.29), encoded by camp:CFT03427_0069.
- 5 Isopentenyldiphosphate + Farnesyldiphosphate -> Farnesylfarnesylgeraniol + 5 PPi + 5 H+ in the cytosol. (2E,6E)-Farnesyl-Diphosphate:Isopentenyl-Diphosphate Farnesyltranstransferase (Adding 5 Isopentenyl Units) (EC 2.5.1.90), encoded by camp:CFT03427_0678.
- NADPH + H+ + 1-Hydroxy-2-methyl-2-butenyl 4-diphosphate -> Isopentenyldiphosphate + H2O + NADP in the cytosol. (E)-4-hydroxy-3-methylbut-2-en-1-yl diphosphate reductase (EC 1.17.1.2), encoded by camp:CFT03427_1228 or thep:DYI95_005535.
- trans,trans,cis-Geranylgeranyl diphosphate + 7 Isopentenyldiphosphate -> Bactoprenyl diphosphate + 7 PPi + 7 H+ in the cytosol. Di-Trans,Poly-Cis-Decaprenyl-Diphosphate:Isopentenyl-Diphosphate (EC 2.5.1.31), encoded by camp:CFT03427_0739.
- CMP + 2-C-methyl-D-erythritol2-4-cyclodiphosphate -> 2-phospho-4--cytidine5-diphospho-2-C-methyl-D-erythritol in the cytosol. 2-C-methyl-D-erythritol 2,4-cyclodiphosphate synthase (EC 4.6.1.12), encoded by camp:CFT03427_0418.